One subsystem of Path2Models BMID000000140207, a genome-scale metabolic model of Rickettsia prowazekii (strain Madrid E): 3 reactions and 1 gene.
The model assigns no subsystems; reactions are grouped by the KEGG pathway of their KEGG reaction, so a group may be only a fragment of its pathway. Arrows are two-way because the pipeline did not curate directions.

- H2O + 1D-myo-inositol 3-phosphate(2-) ⇌ myo-inositol + phosphate in the intracellular. 1D-myo-Inositol 3-phosphate phosphohydrolase (EC 3.1.3.25), encoded by RP239. KEGG R01187.
- H2O + 1D-myo-inositol 4-phosphate(2-) ⇌ myo-inositol + phosphate in the intracellular. 1D-myo-Inositol 4-phosphate phosphohydrolase (EC 3.1.3.25), encoded by RP239. KEGG R01186.
- H2O + 1D-myo-inositol 1-phosphate(2-) ⇌ myo-inositol + phosphate in the intracellular. 1D-myo-Inositol 1-phosphate phosphohydrolase (EC 3.1.3.25), encoded by RP239. KEGG R01185.

Subsystem: Inositol phosphate metabolism